Glycolysis / Gluconeogenesis in an organism or community that the file does not name
Subsystem of bin42.mdl (vicru93/Community-scale-metabolic-modelling-in-AD), a genome-scale metabolic model of an organism or community that the file does not name. It holds 17 reactions and 35 genes.
The model file names no subsystems; reactions are grouped by the subsystem or pathway that their identifiers have in BiGG, VMH, KEGG or MetaCyc, so a group may be only a fragment of its pathway.

reaction | equation | compartment | EC | gene rule | PMID
D-Glyceraldehyde-3-phosphate:NAD+ oxidoreductase(phosphorylating) | NAD + Phosphate + Glyceraldehyde3-phosphate ⇌ NADH + H+ + 1,3-Bisphospho-D-glycerate | cytosol | 1.2.1.12, 1.2.1.59 | bin42.fa_assembly.RAST.CDS.2617 and bin42.fa_assembly.RAST.CDS.2617_mRNA | -
ATP:3-phospho-D-glycerate 1-phosphotransferase | ATP + 3-Phosphoglycerate ⇌ ADP + 1,3-Bisphospho-D-glycerate | cytosol | 2.7.2.3 | bin42.fa_assembly.RAST.CDS.58 and bin42.fa_assembly.RAST.CDS.58_mRNA | -
3-Phospho-D-glyceroyl phosphate phosphohydrolase | H2O + 1,3-Bisphospho-D-glycerate → Phosphate + H+ + 3-Phosphoglycerate | cytosol | 3.6.1.7 | bin42.fa_assembly.RAST.CDS.352_mRNA and bin42.fa_assembly.RAST.CDS.352 | -
2-Phospho-D-glycerate 2,3-phosphomutase | 2-Phospho-D-glycerate ⇌ 3-Phosphoglycerate | cytosol | 5.4.2.11, 5.4.2.1, 5.4.2.12 | bin42.fa_assembly.RAST.CDS.2599_mRNA and bin42.fa_assembly.RAST.CDS.2599 | -
(S)-Lactate:NAD+ oxidoreductase | NAD + L-Lactate ⇌ NADH + Pyruvate + H+ | cytosol | 1.1.1.27 | bin42.fa_assembly.RAST.CDS.3150_mRNA and bin42.fa_assembly.RAST.CDS.3150 | -
pyruvate:thiamin diphosphate acetaldehydetransferase (decarboxylating) | Pyruvate + TPP + H+ → CO2 + 2-Hydroxyethyl-ThPP | cytosol | 1.2.4.1, 4.1.1.1, 2.2.1.6 | (bin42.fa_assembly.RAST.CDS.208_mRNA and bin42.fa_assembly.RAST.CDS.208) or (bin42.fa_assembly.RAST.CDS.1000 and bin42.fa_assembly.RAST.CDS.1000_mRNA) or (bin42.fa_assembly.RAST.CDS.999 and bin42.fa_assembly.RAST.CDS.999_mRNA) | -
2-(alpha-Hydroxyethyl)thiamine diphosphate:lipoamide | Lipoamide + 2-Hydroxyethyl-ThPP → TPP + S-Acetyldihydrolipoamide | cytosol | 1.2.4.1 | bin42.fa_assembly.RAST.CDS.208_mRNA and bin42.fa_assembly.RAST.CDS.208 | -
acetyl-CoA:enzyme N6-(dihydrolipoyl)lysine S-acetyltransferase | CoA + S-Acetyldihydrolipoamide → Acetyl-CoA + Dihydrolipoamide | cytosol | 2.3.1.12 | bin42.fa_assembly.RAST.CDS.209 and bin42.fa_assembly.RAST.CDS.209_mRNA | -
pyruvate:ferredoxin 2-oxidoreductase (CoA-acetylating) | CoA + Pyruvate + 2 Oxidizedferredoxin → CO2 + Acetyl-CoA + H+ + 2 Reducedferredoxin | cytosol | 1.2.7.-, 1.2.7.1 | bin42.fa_assembly.RAST.CDS.602 | -
D-glyceraldehyde-3-phosphate aldose-ketose-isomerase | Glyceraldehyde3-phosphate ⇌ Glycerone-phosphate | cytosol | 5.3.1.1 | bin42.fa_assembly.RAST.CDS.448 and bin42.fa_assembly.RAST.CDS.448_mRNA | -
glycogen synthase (ADPGlc) | ADPglucose + glycogen(n-1) ⇌ ADP + Glycogen | cytosol | 2.4.1.21 | bin42.fa_assembly.RAST.CDS.1509_mRNA and bin42.fa_assembly.RAST.CDS.1509 | -
Ethanol:NAD+ oxidoreductase | NAD + Ethanol ⇌ NADH + H+ + Acetaldehyde | cytosol | 1.1.1.71, 1.1.1.1 | bin42.fa_assembly.RAST.CDS.1216 and bin42.fa_assembly.RAST.CDS.1216_mRNA | -
Acetaldehyde:NAD+ oxidoreductase | H2O + NAD + Acetaldehyde → NADH + Acetate + 2 H+ | cytosol | 1.2.1.5, 1.2.1.3 | bin42.fa_assembly.RAST.CDS.2364_mRNA and bin42.fa_assembly.RAST.CDS.2364 | -
Acetate:CoA ligase (AMP-forming) | ATP + CoA + Acetate → PPi + AMP + Acetyl-CoA + H+ | cytosol | 6.2.1.1 | bin42.fa_assembly.RAST.CDS.605 and bin42.fa_assembly.RAST.CDS.605_mRNA | -
2-phospho-D-glycerate hydro-lyase (phosphoenolpyruvate-forming) | 2-Phospho-D-glycerate ⇌ H2O + Phosphoenolpyruvate | cytosol | 4.2.1.11 | bin42.fa_assembly.RAST.CDS.2381 and bin42.fa_assembly.RAST.CDS.2381_mRNA | -
D-glucose-6-phosphate aldose-ketose-isomerase | D-glucose-6-phosphate ⇌ D-fructose-6-phosphate | cytosol | 5.3.1.9 | bin42.fa_assembly.RAST.CDS.1072_mRNA and bin42.fa_assembly.RAST.CDS.1072 | -
ATP:alpha-D-glucose 6-phosphotransferase | ATP + ALPHA-D-GLUCOSE ⇌ ADP + H+ + 6-O-phosphonato-alpha-D-glucopyranose | cytosol | 2.7.1.1, 2.7.1.2 | bin42.fa_assembly.RAST.CDS.2965_mRNA and bin42.fa_assembly.RAST.CDS.2965 | -

Genes: bin42.fa_assembly.RAST.CDS.208_mRNA, bin42.fa_assembly.RAST.CDS.208, bin42.fa_assembly.RAST.CDS.2617, bin42.fa_assembly.RAST.CDS.2617_mRNA, bin42.fa_assembly.RAST.CDS.2364_mRNA, bin42.fa_assembly.RAST.CDS.2364, bin42.fa_assembly.RAST.CDS.3150_mRNA, bin42.fa_assembly.RAST.CDS.3150, bin42.fa_assembly.RAST.CDS.448, bin42.fa_assembly.RAST.CDS.448_mRNA, bin42.fa_assembly.RAST.CDS.1509_mRNA, bin42.fa_assembly.RAST.CDS.1509, bin42.fa_assembly.RAST.CDS.209, bin42.fa_assembly.RAST.CDS.209_mRNA, bin42.fa_assembly.RAST.CDS.58, bin42.fa_assembly.RAST.CDS.58_mRNA, bin42.fa_assembly.RAST.CDS.2599_mRNA, bin42.fa_assembly.RAST.CDS.2599, bin42.fa_assembly.RAST.CDS.352_mRNA, bin42.fa_assembly.RAST.CDS.352, bin42.fa_assembly.RAST.CDS.1216, bin42.fa_assembly.RAST.CDS.1216_mRNA, bin42.fa_assembly.RAST.CDS.1000, bin42.fa_assembly.RAST.CDS.1000_mRNA, bin42.fa_assembly.RAST.CDS.999, bin42.fa_assembly.RAST.CDS.999_mRNA, bin42.fa_assembly.RAST.CDS.2381, bin42.fa_assembly.RAST.CDS.2381_mRNA, bin42.fa_assembly.RAST.CDS.605, bin42.fa_assembly.RAST.CDS.605_mRNA, bin42.fa_assembly.RAST.CDS.1072_mRNA, bin42.fa_assembly.RAST.CDS.1072, bin42.fa_assembly.RAST.CDS.602, bin42.fa_assembly.RAST.CDS.2965_mRNA, bin42.fa_assembly.RAST.CDS.2965